One subsystem of blankName (saracardoso/Metabolic_Models), a genome-scale metabolic model of Homo sapiens: 73 reactions and 92 genes.

1. MAR01644, EC 4.2.1.107
   3alpha,7alpha,12alpha-trihydroxy-5beta-cholest-24-enoyl-CoA + H2O → (24R,25R)3alpha,7alpha,12alpha,24-tetrahydroxy-5beta-cholestanoyl-CoA  (mitochondria)
   Genes: ACAA1 and EHHADH and HSD17B4
   Evidence: PMID 10709654

2. MAR01651, EC 1.1.1.35, 1.1.1.211
   (24R,25R)3alpha,7alpha,12alpha,24-tetrahydroxy-5beta-cholestanoyl-CoA + NAD+ ⇌ 3alpha,7alpha,12alpha-trihydroxy-5beta-24-oxocholestanoyl-CoA + H+ + NADH  (mitochondria)
   Genes: HSD17B10 and HADHA and HADH
   Evidence: PMID 10709654

3. MAR01920, EC 3.1.6.2
   cholesterol-sulfate + H2O → cholesterol + H+ + sulfate  (cytosol)
   Genes: STS
   Evidence: PMID 1606923, 10049998 Closed in the default model.

4. MAR01924
   cholesterol + STAR → cholesterol-STAR  (cytosol)
   Genes: STARD7 or STARD8 or STARD13 or STAR or STARD9 or STARD4 or STARD5 or STARD6 or STARD10
   Evidence: PMID 15897605 Closed in the default model.

5. MAR01926
   cholesterol-STAR → cholesterol + STAR  (mitochondria)
   Evidence: PMID 16973755 Closed in the default model.

6. MAR01927, EC 1.14.13.-
   cholesterol + H+ + NADPH + O2 → 22beta-hydroxycholesterol + H2O + NADP+  (mitochondria)
   Genes: COQ6 or CYP2E1 or CYP4V2
   Evidence: PMID 9578606, 3024157 Closed in the default model.

7. MAR01928, EC 1.14.15.16
   22beta-hydroxycholesterol + H+ + NADPH + O2 → 20alpha,22beta dihydroxycholesterol + H2O + NADP+  (mitochondria)
   Genes: CYP11A1
   Evidence: PMID 3024157, 9578606 Closed in the default model.

8. MAR01929, EC 1.14.15.16
   20alpha,22beta dihydroxycholesterol + H+ + NADPH + O2 → 2 H2O + isocaproic-aldehyde + NADP+ + pregnenolone  (mitochondria)
   Genes: CYP11A1
   Evidence: PMID 9578606, 3024157 Closed in the default model.

9. MAR07935, EC 1.14.15.6
   cholesterol + H+ + NADPH + 2 O2 → 2 H2O + isocaproic-aldehyde + NADP+ + pregnenolone  (mitochondria)
   Genes: CYP11A1

10. Formation of 21-hydroxypregnenolone, EC 1.14.99.10
   H+ + NADPH + O2 + pregnenolone → 21-hydroxypregnenolone + H2O + NADP+  (cytosol)
   Genes: CYP21A2 Closed in the default model.

11. Formation of 11-deoxycorticosterone, EC 1.1.1.145, 5.3.3.1
   21-hydroxypregnenolone + NAD+ → 11-deoxycorticosterone + H+ + NADH  (cytosol)
   Genes: HSD3B1 or HSD3B2 Closed in the default model.

12. MAR01948, EC 1.14.99.10
   17alpha-hydroxypregnenolone + H+ + NADPH + O2 → 17alpha,21-dihydroxypregnenolone + H2O + NADP+  (cytosol)
   Genes: CYP21A2 Closed in the default model.

13. MAR01949, EC 1.1.1.145, 5.3.3.1
   17alpha,21-dihydroxypregnenolone + NAD+ → 11-deoxycortisol + H+ + NADH  (cytosol)
   Genes: HSD3B1 or HSD3B2 Closed in the default model.

14. MAR01990, EC 1.14.99.10
   cortisol + H2O + NADP+ → 21-deoxycortisol + H+ + NADPH + O2  (cytosol)
   Genes: CYP21A2 Closed in the default model.

15. MAR01991, EC 1.14.99.9
   21-deoxycortisol + H2O + NADP+ → 11beta-hydroxyprogesterone + H+ + NADPH + O2  (cytosol)
   Genes: CYP17A1 Closed in the default model.

16. MAR01992, EC 1.14.99.10
   11beta-hydroxyprogesterone + H+ + NADPH + O2 → corticosterone + H2O + NADP+  (cytosol)
   Genes: CYP21A2

17. MAR02003, EC 1.1.1.213
   3alpha-hydroxy-5alpha-pregnan-20-one + NADP+ → 5alpha-pregnane-3,20-dione + H+ + NADPH  (cytosol)
   Genes: AKR1C2 or AKR1C1 or AKR1C3 or AKR1C4 Closed in the default model.

18. MAR02002, EC 1.3.1.30
   5alpha-pregnane-3,20-dione + NADP+ ⇌ H+ + NADPH + progesterone  (cytosol)
   Genes: SRD5A3 or SRD5A1 or SRD5A2

19. MAR01993, EC 1.14.15.4
   H+ + NADPH + O2 + progesterone → 11beta-hydroxyprogesterone + H2O + NADP+  (cytosol)
   Genes: CYP11B1 or CYP11B2

20. MAR02007, EC 1.14.99.10
   H+ + NADPH + O2 + progesterone → 11-deoxycorticosterone + H2O + NADP+  (cytosol)
   Genes: CYP21A2
   Evidence: PMID 3487786, 3038528

21. MAR07976
   H+ + NADPH + progesterone → 20alpha-hydroxy-4-pregnen-3-one + NADP+  (cytosol)
   Genes: AKR1C1

22. MAR10066
   20alpha-hydroxy-4-pregnen-3-one + NAD+ → H+ + NADH + progesterone  (cytosol)
   Genes: AKR1C1
   Evidence: PMID 11013348, 6935192, 10557352, 8172618 Closed in the default model.

23. MAR02004, EC 1.1.1.50
   5alpha-pregnane-3,20-dione + H+ + NADH ⇌ allopregnanolone + NAD+  (cytosol)
   Genes: AKR1C4
   Evidence: PMID 12416991

24. MAR02005, EC 1.14.99.10
   allopregnanolone + H+ + NADH + O2 → 21-hydroxyallopregnanolone + H2O + NAD+  (cytosol)
   Genes: CYP21A2
   Evidence: PMID 12376740

25. MAR02009, EC 1.14.15.4
   11-deoxycorticosterone + H+ + NADPH + O2 → corticosterone + H2O + NADP+  (mitochondria)
   Genes: CYP11B1 or CYP11B2
   Evidence: PMID 2592361, 1741400 Closed in the default model.

26. MAR02010, EC 1.14.15.5
   corticosterone + H+ + NADPH + O2 → 18-hydroxycorticosterone + H2O + NADP+  (mitochondria)
   Genes: CYP11B2
   Evidence: PMID 2592361, 2256920 Closed in the default model.

27. MAR02011, EC 1.14.15.5
   18-hydroxycorticosterone + H+ + NADPH + O2 → aldosterone + 2 H2O + NADP+  (mitochondria)
   Genes: CYP11B2
   Evidence: PMID 2592361, 2256920 Closed in the default model.

28. MAR04766, EC 2.4.1.17
   bilirubin + 2 UDP-glucuronate → bilirubin-bisglucuronoside + 2 UDP  (endoplasmic reticulum)
   Genes: UGT2B10 or UGT2A3 or UGT2B28 or UGT3A1 or UGT2B4 or UGT1A6 or UGT3A2 or UGT2B7 or UGT2A1 or UGT2B15 or UGT2B17 or UGT2B11 or UGT1A5 or UGT1A9 or UGT1A1 or UGT1A8 or UGT1A10 or UGT1A3 or UGT1A7 or UGT1A4
   Evidence: PMID 10575553, 12920162, 16399341 Closed in the default model.

29. MAR06795, EC 1.11.1.8
   2 3,5-diiodo-L-tyrosine + H2O2 → dehydroalanine + 2 H2O + thyroxine  (cytosol)
   Genes: TPO Closed in the default model.

30. MAR06796, EC 1.11.1.8
   3,5-diiodo-L-tyrosine + 3-iodo-L-tyrosine + H2O2 → dehydroalanine + 2 H2O + triiodothyronine  (cytosol)
   Genes: TPO Closed in the default model.

31. MAR07930, EC 5.3.3.1
   NAD+ + pregnenolone → H+ + NADH + progesterone  (cytosol)
   Genes: HSD3B1 or HSD3B2 Closed in the default model.

32. MAR07934, EC 1.14.15.5
   11-deoxycorticosterone + H+ + NADPH + 2 O2 → aldosterone + 2 H2O + NADP+  (mitochondria)
   Genes: CYP11B2

33. MAR07936, EC 1.14.99.9
   17alpha-hydroxypregnenolone + H+ + NADPH + 0.5 O2 → acetaldehyde + dehydroepiandrosterone + H2O + NADP+  (endoplasmic reticulum)
   Genes: CYP17A1 Closed in the default model.

34. MAR07954, EC 5.3.3.1
   dehydroepiandrosterone + NAD+ → 4-androstene-3,17-dione + H+ + NADH  (endoplasmic reticulum)
   Genes: HSD3B1 or HSD3B2 Closed in the default model.

35. MAR07940
   4-androstene-3,17-dione + NADPH + 2 O2 → estrone + formate + 2 H2O + NADP+  (endoplasmic reticulum)
   Genes: CYP3A43 or CYP2D6 or CYP3A5 or CYP2C18 or CYP2E1 or CYP2J2 or CYP19A1 or CYP1B1 or CYP2C9 or CYP2C8 or CYP1A1 or CYP1A2 or CYP4B1 or CYP2U1 or CYP3A4 or CYP3A7 or CYP2S1 or CYP4F11 or CYP4Z1 or CYP4F12 or CYP4X1 or CYP4F8 or CYP2B6 or CYP2F1 or CYP2A13 or CYP2A7 or CYP2A6 or CYP3A7-CYP3A51P Closed in the default model.

36. MAR07962, EC 2.4.1.17
   estrone + UDP-glucuronate → estrone-glucuronide + UDP  (endoplasmic reticulum)
   Genes: UGT1A1 or UGT1A8 or UGT1A10 Closed in the default model.

37. MAR07968, EC 1.1.1.62, 1.1.1.64
   estrone + H+ + NADH → estradiol-17beta + NAD+  (endoplasmic reticulum)
   Genes: HSD17B6 or HSD17B2 or HSD17B1 or HSD17B7 or HSD17B12 or HSD17B11 or HSD17B8 Closed in the default model.

38. MAR07648, EC 2.4.1.17
   estradiol-17beta + UDP-glucuronate → estradiol-17beta 3-glucuronide + UDP  (endoplasmic reticulum)
   Genes: UGT2B10 or UGT2A3 or UGT2B28 or UGT3A1 or UGT2B4 or UGT1A6 or UGT3A2 or UGT2B7 or UGT2A1 or UGT2B15 or UGT2B17 or UGT2B11 or UGT1A5 or UGT1A9 or UGT1A1 or UGT1A8 or UGT1A10 or UGT1A3 or UGT1A7 or UGT1A4

39. ESTRr
   estradiol-17beta + H+ + NADPH + O2 → estriol + H2O + NADP+  (endoplasmic reticulum)

40. MAR07984, EC 2.4.1.17
   estriol + UDP-glucuronate → 16-glucuronide-estriol + UDP  (endoplasmic reticulum)
   Genes: UGT2B28 or UGT2B4 or UGT1A1 or UGT1A8 or UGT1A10 Closed in the default model.

41. MAR02041, EC 1.1.1.62, 1.1.1.64
   estrone [endoplasmic reticulum] + H+ [cytosol] + NADPH [endoplasmic reticulum] → estradiol-17beta [endoplasmic reticulum] + NADP+ [endoplasmic reticulum]
   Genes: HSD17B6 or HSD17B2 or HSD17B1 or HSD17B7 or HSD17B12 or HSD17B11 or HSD17B8
   Evidence: PMID 19027824 Closed in the default model.

42. Testicular 17-Beta-Hydroxysteroid Dehydrogenase, EC 1.1.1.62
   estrone + H+ + NADPH → estradiol-17beta + NADP+  (endoplasmic reticulum)
   Genes: HSD17B7
   Evidence: PMID 12732193

43. MAR07955, EC 1.1.1.239
   4-androstene-3,17-dione + H+ + NADH → NAD+ + testosterone  (endoplasmic reticulum)
   Genes: HSD17B6 or HSD17B2 or HSD17B8 Closed in the default model.

44. MAR07941
   NADPH + 2 O2 + testosterone → estradiol-17beta + formate + 2 H2O + NADP+  (endoplasmic reticulum)
   Genes: CYP3A43 or CYP2D6 or CYP3A5 or CYP2C18 or CYP2E1 or CYP2J2 or CYP19A1 or CYP1B1 or CYP2C9 or CYP2C8 or CYP1A1 or CYP1A2 or CYP4B1 or CYP2U1 or CYP3A4 or CYP3A7 or CYP2S1 or CYP4F11 or CYP4Z1 or CYP4F12 or CYP4X1 or CYP4F8 or CYP2B6 or CYP2F1 or CYP2A13 or CYP2A7 or CYP2A6 or CYP3A7-CYP3A51P Closed in the default model.

45. MAR07957, EC 1.14.14.1
   H+ + NADPH + O2 + testosterone → 19-hydroxytestosterone + H2O + NADP+  (endoplasmic reticulum)
   Genes: CYP3A43 or CYP2D6 or CYP3A5 or CYP2C18 or CYP2E1 or CYP2J2 or CYP19A1 or CYP1B1 or CYP2C9 or CYP2C8 or CYP1A1 or CYP1A2 or CYP4B1 or CYP2U1 or CYP3A4 or CYP3A7 or CYP2C19 or CYP2S1 or CYP4F11 or CYP4Z1 or CYP4F12 or CYP4X1 or CYP4F8 or CYP2B6 or CYP2F1 or CYP2A13 or CYP2A7 or CYP2A6 or CYP3A7-CYP3A51P Closed in the default model.

46. MAR07958, EC 1.14.14.1
   H+ + NADPH + O2 + testosterone → 6beta-hydroxytestosterone + H2O + NADP+  (endoplasmic reticulum)
   Genes: CYP3A7 or CYP3A7-CYP3A51P Closed in the default model.

47. MAR07959, EC 2.4.1.17
   testosterone + UDP-glucuronate → testosterone glucuronide + UDP  (endoplasmic reticulum)
   Genes: UGT2B28 or UGT2B7 or UGT2B17 or UGT1A1 or UGT1A8 or UGT1A10 Closed in the default model.

48. MAR07939, EC 5.3.3.1
   17alpha-hydroxypregnenolone + NAD+ → 17alpha-hydroxyprogesterone + H+ + NADH  (endoplasmic reticulum)
   Genes: HSD3B1 or HSD3B2 Closed in the default model.

49. MAR07928, EC 1.14.99.10
   17alpha-hydroxyprogesterone + H+ + NADPH + O2 → 11-deoxycortisol + H2O + NADP+  (endoplasmic reticulum)
   Genes: CYP21A2

50. MAR07938, EC 1.14.99.9
   17alpha-hydroxyprogesterone + H+ + NADPH + 0.5 O2 → 4-androstene-3,17-dione + acetaldehyde + H2O + NADP+  (endoplasmic reticulum)
   Genes: CYP17A1 Closed in the default model.

51. MAR07942, EC 1.1.1.146
   cortisone + H+ + NADPH → cortisol + NADP+  (endoplasmic reticulum)
   Genes: HSD11B1 Closed in the default model.

52. RE2768R, EC 2.3.1.65
   cortisol + H+ + NADPH → 11beta-hydroxyandrost-4-ene-3,17-dione + acetaldehyde + H2O + NADP+  (endoplasmic reticulum)
   Genes: CYP17A1
   Evidence: PMID 10049998

53. MAR07943, EC 1.1.1.-
   cortisone + H+ + NADH → cortisol + NAD+  (endoplasmic reticulum)
   Genes: HSD11B2 Closed in the default model.

54. MAR07945, EC 3.1.6.2
   estrone 3-sulfate + H2O → estrone + H+ + sulfate  (endoplasmic reticulum)
   Genes: STS Closed in the default model.

55. MAR07948, EC 3.1.6.2
   H2O + pregnenolone sulfate → H+ + pregnenolone + sulfate  (endoplasmic reticulum)
   Genes: STS Closed in the default model.

56. MAR07931, EC 5.3.3.1
   NAD+ + pregnenolone → H+ + NADH + progesterone  (endoplasmic reticulum)
   Genes: HSD3B1 or HSD3B2 Closed in the default model.

57. MAR07932, EC 1.14.99.10
   H+ + NADPH + O2 + progesterone → 11-deoxycorticosterone + H2O + NADP+  (endoplasmic reticulum)
   Genes: CYP21A2 Closed in the default model.

58. MAR07937, EC 1.14.99.9
   H+ + NADPH + O2 + progesterone → 17alpha-hydroxyprogesterone + H2O + NADP+  (endoplasmic reticulum)
   Genes: CYP17A1 Closed in the default model.

59. MAR07950, EC 3.1.6.2
   cholesterol-sulfate + H2O → cholesterol + H+ + sulfate  (endoplasmic reticulum)
   Genes: STS Closed in the default model.

60. MAR07952, EC 3.1.6.2
   dehydroepiandrosterone sulfate + H2O → dehydroepiandrosterone + H+ + sulfate  (endoplasmic reticulum)
   Genes: STS Closed in the default model.

61. MAR07965, EC 2.4.1.17
   androsterone + UDP-glucuronate → androsterone-glucuronide + UDP  (endoplasmic reticulum)
   Genes: UGT2B28 or UGT2B7 or UGT2B17 or UGT1A1 or UGT1A8 or UGT1A10

62. MAR07970, EC 1.1.1.270
   androsterone + H+ + NADPH + 1.5 O2 → 16alpha-hydroxydehydroepiandrosterone + 2 H2O + NADP+  (endoplasmic reticulum)
   Genes: HSD17B7

63. MAR07971, EC 5.3.3.1
   16alpha-hydroxydehydroepiandrosterone + H+ + NADH → 5alpha-androstane-3,17-dione + H2O + NAD+  (endoplasmic reticulum)
   Genes: HSD3B1 or HSD3B2

64. MAR07972, EC 5.3.3.1
   16alpha-hydroxydehydroepiandrosterone + H+ + NADPH → 5alpha-androstane-3,17-dione + H2O + NADP+  (endoplasmic reticulum)
   Genes: HSD3B1 or HSD3B2 Closed in the default model.

65. MAR07973, EC 5.3.3.1
   17alpha-hydroxypregnenolone + NAD+ → 17alpha-hydroxyprogesterone + H+ + NADH  (cytosol)
   Genes: HSD3B1 or HSD3B2 Closed in the default model.

66. MAR01989, EC 1.14.15.4
   17alpha-hydroxyprogesterone + H+ + NADPH + O2 → 21-deoxycortisol + H2O + NADP+  (cytosol)
   Genes: CYP11B1 or CYP11B2 Closed in the default model.

67. MAR07974, EC 2.8.2.14
   5-alpha-dihydrotestosterone + PAPS → 5alpha-dihydrotestosterone-sulfate + H+ + PAP  (cytosol)
   Genes: SULT2A1 Closed in the default model.

68. MAR07978, EC 2.8.2.14
   PAPS + testosterone → H+ + PAP + testosterone sulfate  (cytosol)
   Genes: SULT2A1 Closed in the default model.

69. MAR07980, EC 2.4.1.17
   etiocholanolone + UDP-glucuronate → etiocholan-3alpha-ol-17-one 3-glucuronide + UDP  (endoplasmic reticulum)
   Genes: UGT1A1 or UGT1A8 or UGT1A10

70. MAR07987, EC 2.4.1.17
   5-alpha-dihydrotestosterone + UDP-glucuronate → 5alpha-dihydrotestosterone-glucuronide + UDP  (endoplasmic reticulum)
   Genes: UGT2B28 or UGT2B4 or UGT1A1 or UGT1A8 or UGT1A10 Closed in the default model.

71. UDP-Glucuronosyltransferase 1-10 Precursor, Microsomal, EC 2.4.1.17
   bilirubin + UDP-glucuronate ⇌ bilirubin-monoglucuronoside + UDP  (endoplasmic reticulum)
   Genes: UGT1A8
   Evidence: PMID 7945246

72. Hydroxylation of Androst-4-Ene-3, 17-Dione, EC 1.14.14.1
   4-androstene-3,17-dione + H+ + NADPH + O2 → H2O + NADP+ + 19-Hydroxyandrost-4-Ene-3,17-Dione  (cytosol)
   Genes: CYP2D6
   Evidence: PMID 21962087 Closed in the default model.

73. ESTR2r, EC 6.2.1.2
   16alpha-hydroxyestrone + H+ + NADH → estriol + NAD+  (endoplasmic reticulum) Closed in the default model.

Subsystem: Steroid metabolism